Path2Models BMID000000141164: Alanine, aspartate and glutamate metabolism
Organism: Francisella tularensis subsp. tularensis (strain FSC 198)
20 reactions and 19 genes.
The model assigns no subsystems; reactions are grouped by the KEGG pathway of their KEGG reaction, so a group may be only a fragment of its pathway. Arrows are two-way because the pipeline did not curate directions.

reaction | equation | compartment | EC | gene rule | PMID
MNXR55597_i: 5-phosphoribosylamine:diphosphate phospho-alpha-D-ribosyltransferase (glutamate-amidating) | H2O + L-glutamine zwitterion + 5-phosphoribosyl diphosphate <=> diphosphate(3-) + 5-phosphonato-D-ribosylaminium(1-) + L-glutamate | intracellular | 2.4.2.14 | FTF1721c | -
MNXR33037_i: hydrogen-carbonate:L-glutamine amido-ligase (ADP-forming, carbamate-phosphorylating) | H2O + 2 ATP + L-glutamine zwitterion + bicarbonate <=> 2 H(+) + carbamoyl phosphate(2-) + 2 ADP + L-glutamate + phosphate | intracellular | 6.3.5.5 | FTF1663 or FTF1664 | -
MNXR856_i: carbamoyl-phosphate:L-aspartate carbamoyltransferase | H(+) + N-carbamoyl-L-aspartate(2-) + phosphate <=> carbamoyl phosphate(2-) + L-aspartate(1-) | intracellular | 2.1.3.2 | FTF1665 | -
MNXR54990_i: IMP:L-aspartate ligase (GDP-forming) | H(+) + IMP(2-) + L-aspartate(1-) + GTP <=> 2 H(+) + GDP(2-) + N(6)-(1,2-dicarboxylatoethyl)-AMP(4-) + phosphate | intracellular | 6.3.4.4 | FTF0204 | -
MNXR514_i: N6-(1,2-dicarboxyethyl)AMP AMP-lyase (fumarate-forming) | AMP + fumarate(2-) <=> N(6)-(1,2-dicarboxylatoethyl)-AMP(4-) | intracellular | 4.3.2.2 | FTF0015 | -
MNXR33036_i: L-aspartate:L-glutamine amido-ligase (AMP-forming) | H2O + ATP + L-glutamine zwitterion + L-aspartate(1-) <=> H(+) + diphosphate(3-) + AMP + L-asparagine zwitterion + L-glutamate | intracellular | 6.3.5.4 | FTF1456c or FTF0464 or FTF0591 or FTF0803 | -
MNXR842_i: L-Asparagine amidohydrolase | NH4(+) + L-aspartate(1-) <=> L-asparagine zwitterion + H2O | intracellular | 3.5.1.1, 3.5.1.38, 3.5.5.4 | FTF0464 or FTF0591 or FTF0803 or FTF1456c | -
MNXR844_i: L-aspartate:ammonia ligase (AMP-forming) | H(+) + diphosphate(3-) + AMP + L-asparagine zwitterion <=> NH4(+) + ATP + L-aspartate(1-) | intracellular | 6.3.1.1, 6.3.5.4 | FTF0464 or FTF0591 or FTF0803 or FTF1456c | -
MNXR863_i: L-Aspartic acid:oxygen oxidoreductase (deaminating) | H2O + dioxygen + L-aspartate(1-) <=> NH4(+) + hydrogen peroxide + oxaloacetate | intracellular | 1.4.3.15, 1.4.3.16, 1.4.3.2 | FTF1467c | -
MNXR33333_i: L-Glutamate:NADP+ oxidoreductase (deaminating) | H2O + NADP(+) + L-glutamate <=> H(+) + NH4(+) + 2-oxoglutarate + NADPH | intracellular | 1.4.1.13, 1.4.1.2, 1.4.1.3, 1.4.1.4 | FTF0380c or FTF0884c or FTF1165c | -
MNXR32641_i: L-Aspartate:2-oxoglutarate aminotransferase | oxaloacetate + L-glutamate <=> 2-oxoglutarate + L-aspartate(1-) | intracellular | 2.6.1.1 | FTF0884c or FTF1165c | -
MNXR32818_i: L-glutamate:NAD+ oxidoreductase (deaminating) | H2O + NAD(+) + L-glutamate <=> H(+) + NADH(2-) + NH4(+) + 2-oxoglutarate | intracellular | 1.4.1.2, 1.4.1.3, 1.4.1.4 | FTF0380c or FTF0884c or FTF1165c | -
MNXR31608_i: L-glutamate:NAD+ oxidoreductase (transaminating) | H(+) + NADH(2-) + 2-oxoglutarate + L-glutamine zwitterion <=> NAD(+) + 2 L-glutamate | intracellular | 1.4.1.14 | FTF0380c or FTF0884c or FTF1165c or FTF1456c | -
MNXR31600_i: L-glutamate 1-carboxy-lyase (4-aminobutanoate-forming) | H(+) + L-glutamate <=> CO(2) + 4-aminobutanoate | intracellular | 4.1.1.15, 4.1.1.19 | FTF1722c | -
MNXR32767_i: L-Glutamate:ammonia ligase (ADP-forming) | H(+) + L-glutamine zwitterion + ADP + phosphate <=> NH4(+) + ATP + L-glutamate | intracellular | 6.3.1.2 | FTF0196c or FTF0195c | -
MNXR32746_i: L-Glutamine amidohydrolase | H2O + L-glutamine zwitterion <=> NH4(+) + L-glutamate | intracellular | 1.4.1.13, 1.4.7.1, 3.5.1.2, 3.5.1.38, 4.3.3.6, 6.3.5.4, 6.3.5.5 | FTF0195c or FTF0196c | -
MNXR32068_i: (S)-1-pyrroline-5-carboxylate:NAD+ oxidoreductase | 2 H2O + (S)-1-pyrroline-5-carboxylate + NAD(+) <=> H(+) + NADH(2-) + L-glutamate | intracellular | 1.5.1.-, 1.5.1.12 | FTF1150c | -
MNXR32829_i: (S)-1-pyrroline-5-carboxylate:NADP+ oxidoreductase | 2 H2O + (S)-1-pyrroline-5-carboxylate + NADP(+) <=> H(+) + NADPH + L-glutamate | intracellular | 1.5.1.12 | FTF1150c | -
MNXR37162_i: L-glutamine:D-fructose-6-phosphate isomerase (deaminating) | L-glutamine zwitterion + beta-D-fructofuranose 6-phosphate(2-) <=> 2-ammonio-2-deoxy-D-glucopyranose 6-phosphate(1-) + L-glutamate | intracellular | 2.6.1.16 | FTF0388 | -
MNXR31609_i: L-Glutamate:NADP+ oxidoreductase (transaminating) | H(+) + 2-oxoglutarate + L-glutamine zwitterion + NADPH <=> NADP(+) + 2 L-glutamate | intracellular | 1.4.1.13 | FTF0380c or FTF0884c or FTF1165c or FTF1456c | -

Genes: FTF1721c, FTF0015, FTF0204, FTF1663, FTF1664, FTF1665, FTF1456c, FTF0464, FTF0591, FTF0803, FTF1467c, FTF0884c, FTF1165c, FTF0380c, FTF1722c, FTF0196c, FTF0195c, FTF1150c, FTF0388